Arginine and proline metabolism in an organism or community that the file does not name
Subsystem of 2015_04_30_model (marichards/methanococcus), a genome-scale metabolic model of an organism or community that the file does not name. It holds 11 reactions and 8 genes.
The model file names no subsystems; reactions are grouped by the subsystem or pathway that their identifiers have in BiGG, VMH, KEGG or MetaCyc, so a group may be only a fragment of its pathway.

- 2-Oxoglutarate + N-Acetylornithine <-> L-Glutamate + 2-Acetamido-5-oxopentanoate in the cytosol. N2-Acetyl-L-ornithine:2-oxoglutarate aminotransferase (EC 2.6.1.11), encoded by mmp1101.
- Acetyl-CoA + L-Glutamate -> H + CoA + N-Acetyl-L-glutamate in the cytosol. Acetyl-CoA:L-glutamate N-acetyltransferase (EC 2.3.1.1), encoded by mmp0897.
- L-Glutamate + N-Acetylornithine <-> N-Acetyl-L-glutamate + Ornithine in the cytosol. N2-Acetyl-L-ornithine:L-glutamate N-acetyltransferase (EC 2.3.1.35), encoded by mmp0897.
- H + ATP + N-Acetyl-L-glutamate <-> ADP + n-acetylglutamyl-phosphate in the cytosol. ATP:N-acetyl-L-glutamate 5-phosphotransferase (EC 2.7.2.8), encoded by mmp0063.
- NADPH + n-acetylglutamyl-phosphate -> NADP + Phosphate + 2-Acetamido-5-oxopentanoate in the cytosol. N-Acetyl-L-glutamate-5-semialdehyde:NADP+ 5-oxidoreductase (EC 1.2.1.38), encoded by mmp0116.
- Carbamoylphosphate + Ornithine -> 2 H + Phosphate + Citrulline in the cytosol. Carbamoyl-phosphate:L-ornithine carbamoyltransferase (EC 2.1.3.3), encoded by mmp0553.
- H2O + N-Acetylornithine <-> Acetate + Ornithine in the cytosol. N2-Acetyl-L-ornithine amidohydrolase (EC 3.5.1.14, 3.5.1.16), encoded by mmp1398.
- H + Ornithine -> CO2 + Putrescine in the cytosol. L-Ornithine carboxy-lyase (EC 4.1.1.17), no gene assigned.
- Ornithine -> H + NH3 + L-Proline in the cytosol. L-Ornithine ammonia-lyase(cyclizing) (EC 4.3.1.12), no gene assigned.
- H + L-Arginine -> CO2 + Agmatine in the cytosol. Arginine carboxy-lyase (EC 4.1.1.19), encoded by mmp1582.
- H2O + Agmatine -> Putrescine + Urea in the cytosol. Agmatine amidinohydrolase (EC 3.5.3.11), encoded by mmp1585.